Fructose and mannose metabolism in Apilactobacillus kunkeei DSM 12361 = ATCC 700308
Subsystem of Lactobacillus kunkeei DSM 12361 = ATCC 700308 (Tjmoutinho/Lactobacillus), a genome-scale metabolic model of Apilactobacillus kunkeei DSM 12361 = ATCC 700308. It holds 3 reactions and 3 genes.
The model file names no subsystems; reactions are grouped by the subsystem or pathway that their identifiers have in BiGG, VMH, KEGG or MetaCyc, so a group may be only a fragment of its pathway.

reaction | equation | compartment | EC | gene rule | PMID
D-Glucitol:NAD+ 2-oxidoreductase | NAD + Sorbitol ⇌ NADH + H+ + D-Fructose | cytosol | 1.1.1.124, 1.1.1.138, 1.1.1.14 | 1423768_._4_._peg_._1247 | -
ATP:D-fructose 1-phosphotransferase | ATP + D-Fructose ⇌ ADP + H+ + D-fructose-1-phosphate | cytosol | 2.7.1.3 | 1423768_._4_._peg_._839 | -
L-Rhamnulose-1-phosphate lactaldehyde-lyase | L-Rhamnulose 1-phosphate ⇌ Glycerone-phosphate + L-Lactaldehyde | cytosol | 4.1.2.19 | 1423768_._4_._peg_._1089 | -

Genes: 1423768_._4_._peg_._839, 1423768_._4_._peg_._1247, 1423768_._4_._peg_._1089